Transport, periplasmatic in Salmonella enterica subsp enterica serovar Typhi str Ty2 (part 1 of 2)
Subsystem of AGORA2 Salmonella enterica subsp enterica serovar Typhi str Ty2, a genome-scale metabolic model of Salmonella enterica subsp enterica serovar Typhi str Ty2, version 2.01. It holds 432 reactions.

1. (S)-propane-1,2-diol diffusion extracellular to periplasm (12PPD_Stex)
   (S)-propane-1,2-diol [extracellular space] <=> (S)-propane-1,2-diol [periplasm]

2. S-Propane-1,2-diol facilitated transport, periplasmatic (12PPDtpp)
   (S)-propane-1,2-diol [periplasm] <=> (S)-propane-1,2-diol [cytosol]

3. 1,5-Diaminopentane diffusion extracellular to periplasm (15DAPtex)
   1,5-Diaminopentane [extracellular space] <=> 1,5-Diaminopentane [periplasm]

4. Lysine/Cadaverine antiporter, periplasmatic (CADVtpp)
   1,5-Diaminopentane [cytosol] + H+ [periplasm] + L-lysine [periplasm] <=> 1,5-Diaminopentane [periplasm] + H+ [cytosol] + L-lysine [cytosol]

5. L-lysine reversible transport via proton symport, periplasmatic (LYSt2rpp)
   H+ [periplasm] + L-lysine [periplasm] <=> H+ [cytosol] + L-lysine [cytosol]

6. L-lysine transport out via proton antiport (cytoplasm to extracellular), periplasmatic (LYSt3pp)
   H+ [periplasm] + L-lysine [cytosol] => H+ [cytosol] + L-lysine [periplasm]

7. L-lysine diffusion extracellular to periplasm (LYS_Ltex)
   L-lysine [extracellular space] <=> L-lysine [periplasm]

8. 1,5-Diaminopentane (cadaverine) export, periplasmatic (15DAPtpp)
   1,5-Diaminopentane [cytosol] => 1,5-Diaminopentane [periplasm]

9. 2-Dehydro-3-deoxy-D-gluconate diffusion extracellular to periplasm (2DDGLCNtex)
   2-Dehydro-3-deoxy-D-gluconate [extracellular space] <=> 2-Dehydro-3-deoxy-D-gluconate [periplasm]

10. 2-dehydro-3-deoxy-D-gluconate transport via proton symport, reversible, periplasmatic (DDGLCNt2rpp)
   2-Dehydro-3-deoxy-D-gluconate [periplasm] + H+ [periplasm] <=> 2-Dehydro-3-deoxy-D-gluconate [cytosol] + H+ [cytosol]

11. 2-Demethylmenaquinone 8 diffusion extracellular to periplasm (2DMMQ8tex)
   2-Demethylmenaquinone 8 [extracellular space] <=> 2-Demethylmenaquinone 8 [periplasm]

12. 2-Demethylmenaquinone 8 uptake via ABC transporter, periplasmatic (2DMMQ8abcpp)
   2-Demethylmenaquinone 8 [periplasm] + ATP [cytosol] + H2O [cytosol] => 2-Demethylmenaquinone 8 [cytosol] + ADP [cytosol] + H+ [cytosol] + phosphate [cytosol]

13. (3,4-dihydroxyphenyl)acetate diffusion extracellular to periplasm (34DHPHAtex)
   (3,4-dihydroxyphenyl)acetate [extracellular space] <=> (3,4-dihydroxyphenyl)acetate [periplasm]

14. (3,4-dihydroxyphenyl)acetate transport in via proton symport reversible, periplasmatic (34DHPHAt2rpp)
   (3,4-dihydroxyphenyl)acetate [periplasm] + H+ [periplasm] <=> (3,4-dihydroxyphenyl)acetate [cytosol] + H+ [cytosol]

15. L-dopa diffusion extracellular to periplasm (34DHPHEtex)
   L-dopa [extracellular space] <=> L-dopa [periplasm]

16. L-Dopa/Dopamine antiport, periplasmatic (DOPA34DHPHEtpp)
   L-dopa [periplasm] + Dopamine [cytosol] <=> L-dopa [cytosol] + Dopamine [periplasm]

17. Dopamine diffusion extracellular to periplasm (DOPAtex)
   Dopamine [extracellular space] <=> Dopamine [periplasm]

18. 3-Hydroxyphenylacetate diffusion extracellular to periplasm (3HPHACtex)
   3-Hydroxyphenylacetate [extracellular space] <=> 3-Hydroxyphenylacetate [periplasm]

19. 3-Hydroxyphenylacetate transport in via proton symport reversible, periplasmatic (33HPHACt2rpp)
   3-Hydroxyphenylacetate [periplasm] + H+ [periplasm] <=> 3-Hydroxyphenylacetate [cytosol] + H+ [cytosol]

20. 5-aminosalicylic acid (Mesalamine) diffusion extracellular to periplasm (5ASAtex)
   5-Aminosalicylic Acid (Mesalamine) [extracellular space] <=> 5-Aminosalicylic Acid (Mesalamine) [periplasm]

21. 5-aminosalicylic acid permease, periplasmatic (5ASAppp)
   5-Aminosalicylic Acid (Mesalamine) [periplasm] <=> 5-Aminosalicylic Acid (Mesalamine) [cytosol]

22. 5-Fluorouracil diffusion extracellular to periplasm (5FURAtex)
   5-Fluorouracil [extracellular space] <=> 5-Fluorouracil [periplasm]

23. 5-Fluorouracil transport via Faciliated Diffusion, periplasmatic (5FURAtpp)
   5-Fluorouracil [periplasm] <=> 5-Fluorouracil [cytosol]

24. 5-Methylthioadenosine diffusion extracellular to periplasm (5MTAtex)
   5-Methylthioadenosine [extracellular space] <=> 5-Methylthioadenosine [periplasm]

25. Transport of 5-S-Methyl-5-Thioadenosine, periplasmatic (5MTAtepp)
   5-Methylthioadenosine [periplasm] <=> 5-Methylthioadenosine [cytosol]

26. 7-Aminoclonazepam diffusion extracellular to periplasm (7A_CZPtex)
   7-Aminoclonazepam [extracellular space] <=> 7-Aminoclonazepam [periplasm]

27. N-Acetyl-5-Aminosalicylic Acid permease, periplasmatic (AC5ASAppp)
   N-Acetyl-5-Aminosalicylic Acid [cytosol] <=> N-Acetyl-5-Aminosalicylic Acid [periplasm]

28. N-Acetyl-5-Aminosalicylic Acid diffusion extracellular to periplasm (AC5ASAtex)
   N-Acetyl-5-Aminosalicylic Acid [extracellular space] <=> N-Acetyl-5-Aminosalicylic Acid [periplasm]

29. acetaldehyde diffusion extracellular to periplasm (ACALDtex)
   Acetaldehyde [extracellular space] <=> Acetaldehyde [periplasm]

30. Acetaldehyde Reversible Transport, periplasmatic (ACALDtpp)
   Acetaldehyde [periplasm] <=> Acetaldehyde [cytosol]

31. N-acetyl-D-glucosamine diffusion extracellular to periplasm (ACGAMtex)
   N-acetyl-D-glucosamine [extracellular space] <=> N-acetyl-D-glucosamine [periplasm]

32. N-acetylglucosamine transport via proton symport irreversible, periplasmatic (ACGAMt2pp)
   N-acetyl-D-glucosamine [periplasm] + H+ [periplasm] => N-acetyl-D-glucosamine [cytosol] + H+ [cytosol]

33. N-Acetyl-D-glucosamine transport via PEP:Pyr PTS, periplasmatic (ACGAptspp)
   N-acetyl-D-glucosamine [periplasm] + Phosphoenolpyruvate [cytosol] => N-acetyl-D-glucosamine 6-phosphate(2-) [cytosol] + Pyruvate [cytosol]

34. Transport of Pyruvate Reversible via Proton Symport, periplasmatic (PYRt2rpp)
   H+ [periplasm] + Pyruvate [periplasm] <=> H+ [cytosol] + Pyruvate [cytosol]

35. N-Acetylisoniazid permease, periplasmatic (ACISNZDppp)
   N-Acetylisoniazid [cytosol] <=> N-Acetylisoniazid [periplasm]

36. N-Acetylisoniazid diffusion extracellular to periplasm (ACISNZDtex)
   N-Acetylisoniazid [extracellular space] <=> N-Acetylisoniazid [periplasm]

37. N-acetylneuraminate diffusion extracellular to periplasm (ACNAMtex)
   N-acetylneuraminate [extracellular space] <=> N-acetylneuraminate [periplasm]

38. N-acetylneuraminic acid uptake via ABC transporter, periplasmatic (ACNAMabcpp)
   N-acetylneuraminate [periplasm] + ATP [cytosol] + H2O [cytosol] => N-acetylneuraminate [cytosol] + ADP [cytosol] + H+ [cytosol] + phosphate [cytosol]

39. acetate diffusion extracellular to periplasm (ACtex)
   Acetate [extracellular space] <=> Acetate [periplasm]

40. acetate transporter, periplasmatic (ACtrpp)
   Acetate [periplasm] <=> Acetate [cytosol]

41. Adenosine diffusion extracellular to periplasm (ADNtex)
   Adenosine [extracellular space] <=> Adenosine [periplasm]

42. Adenosine Transport Cnt3, periplasmatic (ADNCNT3tcpp)
   Adenosine [periplasm] + H+ [periplasm] <=> Adenosine [cytosol] + H+ [cytosol]

43. Adenosylcobalamin diffusion extracellular to periplasm (ADOCBLtex)
   Adenosylcobalamin [extracellular space] <=> Adenosylcobalamin [periplasm]

44. Adenosylcobalamin transport via ABC system, periplasmatic (ADOCBLabcpp)
   Adenosylcobalamin [periplasm] + ATP [cytosol] + H2O [cytosol] => Adenosylcobalamin [cytosol] + ADP [cytosol] + H+ [cytosol] + phosphate [cytosol]

45. Release of B12 by SIMPle Diffusion, periplasmatic (CBLTDepp)
   Adenosylcobalamin [cytosol] => Adenosylcobalamin [periplasm]

46. 2-Oxoglutarate diffusion extracellular to periplasm (AKGtex)
   2-Oxoglutarate [extracellular space] <=> 2-Oxoglutarate [periplasm]

47. 2-oxoglutarate reversible transport via symport, periplasmatic (AKGt2rpp)
   2-Oxoglutarate [periplasm] + H+ [periplasm] <=> 2-Oxoglutarate [cytosol] + H+ [cytosol]

48. L-alanyl-L-aspartate diffusion extracellular to periplasm (ALAASPtex)
   L-alanyl-L-aspartate [extracellular space] <=> L-alanyl-L-aspartate [periplasm]

49. L-alanyl-L-aspartate transport via ABC system, periplasmatic (ALAASPabcpp)
   L-alanyl-L-aspartate [periplasm] + ATP [cytosol] + H2O [cytosol] => ADP [cytosol] + L-alanyl-L-aspartate [cytosol] + H+ [cytosol] + phosphate [cytosol]

50. L-alanyl-L-glutamine diffusion extracellular to periplasm (ALAGLNtex)
   L-alanyl-L-glutamine [extracellular space] <=> L-alanyl-L-glutamine [periplasm]

51. L-alanyl-L-glutamine transport via ABC system, periplasmatic (ALAGLNabcpp)
   L-alanyl-L-glutamine [periplasm] + ATP [cytosol] + H2O [cytosol] => ADP [cytosol] + L-alanyl-L-glutamine [cytosol] + H+ [cytosol] + phosphate [cytosol]

52. L-alanyl-L-glutamate diffusion extracellular to periplasm (ALAGLUtex)
   L-alanyl-L-glutamate [extracellular space] <=> L-alanyl-L-glutamate [periplasm]

53. L-alanyl-L-glutamate transport via ABC system, periplasmatic (ALAGLUabcpp)
   L-alanyl-L-glutamate [periplasm] + ATP [cytosol] + H2O [cytosol] => ADP [cytosol] + L-alanyl-L-glutamate [cytosol] + H+ [cytosol] + phosphate [cytosol]

54. L-alanylglycine diffusion extracellular to periplasm (ALAGLYtex)
   L-alanylglycine [extracellular space] <=> L-alanylglycine [periplasm]

55. L-alanylglycine transport via ABC system, periplasmatic (ALAGLYabcpp)
   L-alanylglycine [periplasm] + ATP [cytosol] + H2O [cytosol] => ADP [cytosol] + L-alanylglycine [cytosol] + H+ [cytosol] + phosphate [cytosol]

56. L-alanyl-L-histidine diffusion extracellular to periplasm (ALAHIStex)
   L-alanyl-L-histidine [extracellular space] <=> L-alanyl-L-histidine [periplasm]

57. L-alanyl-L-histidine transport via ABC system, periplasmatic (ALAHISabcpp)
   L-alanyl-L-histidine [periplasm] + ATP [cytosol] + H2O [cytosol] => ADP [cytosol] + L-alanyl-L-histidine [cytosol] + H+ [cytosol] + phosphate [cytosol]

58. L-alanyl-L-leucine diffusion extracellular to periplasm (ALALEUtex)
   L-alanyl-L-leucine [extracellular space] <=> L-alanyl-L-leucine [periplasm]

59. L-alanyl-L-leucine transport via ABC system, periplasmatic (ALALEUabcpp)
   L-alanyl-L-leucine [periplasm] + ATP [cytosol] + H2O [cytosol] => ADP [cytosol] + L-alanyl-L-leucine [cytosol] + H+ [cytosol] + phosphate [cytosol]

60. L-alanyl-L-threonine diffusion extracellular to periplasm (ALATHRtex)
   L-alanyl-L-threonine [extracellular space] <=> L-alanyl-L-threonine [periplasm]

61. L-alanyl-L-threonine transport via ABC system, periplasmatic (ALATHRabcpp)
   L-alanyl-L-threonine [periplasm] + ATP [cytosol] + H2O [cytosol] => ADP [cytosol] + L-alanyl-L-threonine [cytosol] + H+ [cytosol] + phosphate [cytosol]

62. D-alanine diffusion extracellular to periplasm (ALA_Dtex)
   D-alanine [extracellular space] <=> D-alanine [periplasm]

63. D-Alanine Transport via Proton Symport, periplasmatic (DALAt2rpp)
   D-alanine [periplasm] + H+ [periplasm] <=> D-alanine [cytosol] + H+ [cytosol]

64. L-alanine diffusion extracellular to periplasm (ALA_Ltex)
   L-alanine [extracellular space] <=> L-alanine [periplasm]

65. Transport of Alanine via Pat4, periplasmatic (ALAPAT4tepp)
   L-alanine [periplasm] <=> L-alanine [cytosol]

66. L-alanine transport in via proton symport, periplasmatic (ALAt2pp)
   L-alanine [periplasm] + H+ [periplasm] => L-alanine [cytosol] + H+ [cytosol]

67. 7-Amino Nitrozepam diffusion extracellular to periplasm (ANZPtex)
   7-Amino Nitrozepam [extracellular space] <=> 7-Amino Nitrozepam [periplasm]

68. L-arabinose diffusion extracellular to periplasm (ARAB_Ltex)
   L-arabinose [extracellular space] <=> L-arabinose [periplasm]

69. L-arabinose transport via ABC system, periplasmatic (ARBabcpp), EC 3.6.3.17
   L-arabinose [periplasm] + ATP [cytosol] + H2O [cytosol] => ADP [cytosol] + L-arabinose [cytosol] + H+ [cytosol] + phosphate [cytosol]

70. Arbutin diffusion extracellular to periplasm (ARBTtex)
   Arbutin [extracellular space] <=> Arbutin [periplasm]

71. arbutin transport via PEP:Pyr PTS, periplasmatic (ARBTptspp)
   Arbutin [periplasm] + Phosphoenolpyruvate [cytosol] => Arbutin 6-phosphate [cytosol] + Pyruvate [cytosol]

72. L-arginine diffusion extracellular to periplasm (ARG_Ltex)
   L-arginine [extracellular space] <=> L-arginine [periplasm]

73. Y+Lat2 Utilized Transport, periplasmatic (r1667pp)
   L-arginine [periplasm] + Ornithine [cytosol] <=> L-arginine [cytosol] + Ornithine [periplasm]

74. ornithine transport via ABC system, periplasmatic (ORNabcpp), EC 3.6.3.21
   ATP [cytosol] + H2O [cytosol] + Ornithine [periplasm] => ADP [cytosol] + H+ [cytosol] + Ornithine [cytosol] + phosphate [cytosol]

75. orntithine reversible transport in via proton symport, periplasmatic (ORNt2rpp)
   H+ [periplasm] + Ornithine [periplasm] <=> H+ [cytosol] + Ornithine [cytosol]

76. putrescine/ornithine antiporter, periplasmatic (PTRCORNt7pp)
   Ornithine [cytosol] + Putrescine [periplasm] <=> Ornithine [periplasm] + Putrescine [cytosol]

77. Ornithine diffusion extracellular to periplasm (ORNtex)
   Ornithine [extracellular space] <=> Ornithine [periplasm]

78. L-aspartate diffusion extracellular to periplasm (ASP_Ltex)
   L-aspartate [extracellular space] <=> L-aspartate [periplasm]

79. L-aspartate transport via ABC system, periplasmatic (ASPabcpp), EC 3.6.3.21
   L-aspartate [periplasm] + ATP [cytosol] + H2O [cytosol] => ADP [cytosol] + L-aspartate [cytosol] + H+ [cytosol] + phosphate [cytosol]

80. Aspartate transport via proton symport (2 H) irreversible, periplasmatic (ASPt2_2ipp)
   L-aspartate [periplasm] + 2 H+ [periplasm] => L-aspartate [cytosol] + 2 H+ [cytosol]

81. L-asparate transport via proton symport (3 H), periplasmatic (ASPt2_3pp)
   L-aspartate [periplasm] + 3 H+ [periplasm] => L-aspartate [cytosol] + 3 H+ [cytosol]

82. Benzamide transport via proton symport, periplasm (BZAMt2rpp)
   Benzamide [periplasm] + H+ [periplasm] <=> Benzamide [cytosol] + H+ [cytosol]

83. beta-glucuronidase reaction product export Benzoate, periplasmatic (BZtepp)
   benzoate [cytosol] => benzoate [periplasm]

84. benzoate diffusion extracellular to periplasm (BZtex)
   benzoate [extracellular space] <=> benzoate [periplasm]

85. chenodeoxycholate diffusion extracellular to periplasm (C02528tex)
   chenodeoxycholate [extracellular space] <=> chenodeoxycholate [periplasm]

86. calcium(2+) diffusion extracellular to periplasm (CA2tex), EC 3.6.3.8
   calcium(2+) [extracellular space] <=> calcium(2+) [periplasm]

87. Calcium transport via proton antiport, irreversible, periplasmatic (CAt4ipp)
   calcium(2+) [periplasm] + H+ [cytosol] => calcium(2+) [cytosol] + H+ [periplasm]

88. Cob(I)alamin diffusion extracellular to periplasm (CBL1tex)
   Cob(I)alamin [extracellular space] <=> Cob(I)alamin [periplasm]

89. Cob(1)alamin transport via ABC system, periplasmatic (CBL1abcpp), EC 3.6.3.33
   ATP [cytosol] + Cob(I)alamin [periplasm] + H2O [cytosol] => ADP [cytosol] + Cob(I)alamin [cytosol] + H+ [cytosol] + phosphate [cytosol]

90. Cobalamin secretion, periplasmatic (CBl1tepp)
   Cob(I)alamin [cytosol] => Cob(I)alamin [periplasm]

91. Cob(II)alamin diffusion extracellular to periplasm (CBL2tex)
   Cob(II)alamin [extracellular space] <=> Cob(II)alamin [periplasm]

92. Cob(II)alamin transport via ABC system, periplasmatic (CBL2abcpp)
   ATP [cytosol] + Cob(II)alamin [periplasm] + H2O [cytosol] => ADP [cytosol] + Cob(II)alamin [cytosol] + H+ [cytosol] + phosphate [cytosol]

93. cadmium transport out via ABC system, periplasmatic (CD2abc1pp)
   ATP [cytosol] + Cadmium [cytosol] + H2O [cytosol] => ADP [cytosol] + Cadmium [periplasm] + H+ [cytosol] + phosphate [cytosol]

94. Cadmium diffusion extracellular to periplasm (CD2tex)
   Cadmium [extracellular space] <=> Cadmium [periplasm]

95. L-cysteinylglycine diffusion extracellular to periplasm (CGLYtex)
   L-cysteinylglycine [extracellular space] <=> L-cysteinylglycine [periplasm]

96. L-cysteinylglycine transport via ABC system, periplasmatic (CGLYabcpp)
   ATP [cytosol] + L-cysteinylglycine [periplasm] + H2O [cytosol] => ADP [cytosol] + L-cysteinylglycine [cytosol] + H+ [cytosol] + phosphate [cytosol]

97. Chloramphenicol diffusion extracellular to periplasm (CHLPHNCLtex)
   Chloramphenicol [extracellular space] <=> Chloramphenicol [periplasm]

98. Cholate diffusion extracellular to periplasm (CHOLATEtex)
   Cholate [extracellular space] <=> Cholate [periplasm]

99. Citrate diffusion extracellular to periplasm (CITtex)
   Citrate [extracellular space] <=> Citrate [periplasm]

100. citrate transport in via proton symport, periplasmatic (CITt2pp)
   Citrate [periplasm] + H+ [periplasm] => Citrate [cytosol] + H+ [cytosol]

101. Citrate transport via succinate antiport, periplasmatic (CITt7pp)
   Citrate [periplasm] + Succinate [cytosol] <=> Citrate [cytosol] + Succinate [periplasm]

102. succinate transport via proton symport (2 H), periplasmatic (SUCCt2_2pp)
   2 H+ [periplasm] + Succinate [periplasm] => 2 H+ [cytosol] + Succinate [cytosol]

103. Succinate transport via diffusion, periplasmatic (SUCCtpp)
   Succinate [cytosol] <=> Succinate [periplasm]

104. Succintate transport via proton symport (3 H), periplasmatic (SUCCt2_3pp)
   3 H+ [periplasm] + Succinate [periplasm] => 3 H+ [cytosol] + Succinate [cytosol]

105. Succinate diffusion extracellular to periplasm (SUCCtex)
   Succinate [extracellular space] <=> Succinate [periplasm]

106. Chloride diffusion extracellular to periplasm (CLtex)
   Chloride [extracellular space] <=> Chloride [periplasm]

107. Major Facilitator(MFS) TCDB:2.A.1.14.6, periplasmatic (r2137pp)
   Chloride [periplasm] <=> Chloride [cytosol]

108. carbon dioxide diffusion extracellular to periplasm (CO2tex)
   CO2 [extracellular space] <=> CO2 [periplasm]

109. CO2 Transporter via Diffusion, periplasmatic (CO2tpp)
   CO2 [periplasm] <=> CO2 [cytosol]

110. Co2+ diffusion extracellular to periplasm (COBALT2tex)
   Co2+ [extracellular space] <=> Co2+ [periplasm]

111. cobalt transport in/out via permease (no H+), periplasmatic (COBALTt5pp)
   Co2+ [cytosol] <=> Co2+ [periplasm]

112. L-Carnitine diffusion extracellular to periplasm (CRNtex)
   L-Carnitine [extracellular space] <=> L-Carnitine [periplasm]

113. Carnitine/butyrobetaine antiporter, periplasmatic (CRNt7pp)
   L-Carnitine [periplasm] + gamma-butyrobetaine [cytosol] <=> L-Carnitine [cytosol] + gamma-butyrobetaine [periplasm]

114. gamma-butyrobetaine diffusion extracellular to periplasm (GBBTNtex)
   gamma-butyrobetaine [extracellular space] <=> gamma-butyrobetaine [periplasm]

115. cytosine diffusion extracellular to periplasm (CSNtex)
   cytosine [extracellular space] <=> cytosine [periplasm]

116. cytosine transport in via proton symport, periplasmatic (CSNt2pp)
   cytosine [periplasm] + H+ [periplasm] => cytosine [cytosol] + H+ [cytosol]

117. crotonobetaine diffusion extracellular to periplasm (CTBTtex)
   crotonobetaine [extracellular space] <=> crotonobetaine [periplasm]

118. Crotonobetaine transport, periplasmatic (CTBTtpp)
   crotonobetaine [cytosol] => crotonobetaine [periplasm]

119. Cu2+ diffusion extracellular to periplasm (CU2tex)
   Cu2+ [extracellular space] <=> Cu2+ [periplasm]

120. Copper transport via ABC system, periplasmatic (Cuabcpp)
   ATP [cytosol] + Cu2+ [periplasm] + H2O [cytosol] => ADP [cytosol] + Cu2+ [cytosol] + H+ [cytosol] + phosphate [cytosol]

121. Copper export via ATPase, periplasmatic (Cut1pp)
   ATP [cytosol] + Cu2+ [cytosol] + H2O [cytosol] => ADP [cytosol] + Cu2+ [periplasm] + H+ [cytosol] + phosphate [cytosol]

122. L-cysteine diffusion extracellular to periplasm (CYS_Ltex)
   L-cysteine [extracellular space] <=> L-cysteine [periplasm]

123. L-cysteine reversible transport via proton symport, periplasmatic (CYSt2rpp)
   L-cysteine [periplasm] + H+ [periplasm] <=> L-cysteine [cytosol] + H+ [cytosol]

124. Cytidine diffusion extracellular to periplasm (CYTDtex)
   Cytidine [extracellular space] <=> Cytidine [periplasm]

125. Cytidine Transport in via Proton Symport, Reversible, periplasmatic (CYTDt2rpp)
   Cytidine [periplasm] + H+ [periplasm] <=> Cytidine [cytosol] + H+ [cytosol]

126. Clonazepam diffusion extracellular to periplasm (CZPtex)
   Clonazepam [extracellular space] <=> Clonazepam [periplasm]

127. 2-deoxyadenosine diffusion extracellular to periplasm (DAD_2tex)
   2-deoxyadenosine [extracellular space] <=> 2-deoxyadenosine [periplasm]

128. deoxyadenosine transport in via proton symport reversible, periplasmatic (DADNt2rpp)
   2-deoxyadenosine [periplasm] + H+ [periplasm] <=> 2-deoxyadenosine [cytosol] + H+ [cytosol]

129. deoxycholic acid diffusion extracellular to periplasm (DCHACtex)
   deoxycholic acid [extracellular space] <=> deoxycholic acid [periplasm]

130. Deoxycytidine diffusion extracellular to periplasm (DCYTtex)
   Deoxycytidine [extracellular space] <=> Deoxycytidine [periplasm]

131. deoxycytidine transport in via proton symport reversible, periplasmatic (DCYTt2rpp)
   Deoxycytidine [periplasm] + H+ [periplasm] <=> Deoxycytidine [cytosol] + H+ [cytosol]

132. Gemcitabine diffusion extracellular to periplasm (DFDCYTDtex)
   Gemcitabine [extracellular space] <=> Gemcitabine [periplasm]

133. Cytidine Deaminase (Gemcitabine), periplasmatic (DFDCYTDDepp)
   Gemcitabine + H2O + H+ => 2,2-Difluorodeoxyuridine + Ammonium  (periplasm)

134. 2,2-Difluorodeoxyuridine diffusion extracellular to periplasm (DFDURItex)
   2,2-Difluorodeoxyuridine [extracellular space] <=> 2,2-Difluorodeoxyuridine [periplasm]

135. glycochenodeoxycholate diffusion extracellular to periplasm (DGCHOLtex)
   glycochenodeoxycholate [extracellular space] <=> glycochenodeoxycholate [periplasm]

136. Deoxyguanosine diffusion extracellular to periplasm (DGSNtex)
   Deoxyguanosine [extracellular space] <=> Deoxyguanosine [periplasm]

137. deoxyguanosine transport in via proton symport, periplasmatic (DGSNt2pp)
   Deoxyguanosine [periplasm] + H+ [periplasm] => Deoxyguanosine [cytosol] + H+ [cytosol]

138. 5,6-Dihydro-5-fluorouracil diffusion extracellular to periplasm (DH5FURAtex)
   5,6-Dihydro-5-fluorouracil [extracellular space] <=> 5,6-Dihydro-5-fluorouracil [periplasm]

139. 5,6-Dihydro 5-Fluoro Uracil Transport via Faciliated Diffusion, periplasmatic (DH5FURAtpp)
   5,6-Dihydro-5-fluorouracil [periplasm] <=> 5,6-Dihydro-5-fluorouracil [cytosol]

140. Deoxyinosine diffusion extracellular to periplasm (DINtex)
   Deoxyinosine [extracellular space] <=> Deoxyinosine [periplasm]

141. deoxyinosine transport in via proton symport, periplasmatic (DINSt2pp)
   Deoxyinosine [periplasm] + H+ [periplasm] => Deoxyinosine [cytosol] + H+ [cytosol]

142. Dimethyl sulfoxide diffusion extracellular to periplasm (DMSOtex)
   Dimethyl sulfoxide [extracellular space] <=> Dimethyl sulfoxide [periplasm]

143. Dimethyl sulfide diffusion extracellular to periplasm (DMStex)
   Dimethyl sulfide [extracellular space] <=> Dimethyl sulfide [periplasm]

144. 2-deoxy-D-ribose diffusion extracellular to periplasm (DRIBtex)
   2-deoxy-D-ribose [extracellular space] <=> 2-deoxy-D-ribose [periplasm]

145. Deoxyribose transport via ABC system, periplasmatic (DRIBabcpp)
   ATP [cytosol] + 2-deoxy-D-ribose [periplasm] + H2O [cytosol] => ADP [cytosol] + 2-deoxy-D-ribose [cytosol] + H+ [cytosol] + phosphate [cytosol]

146. Deoxyuridine diffusion extracellular to periplasm (DURItex)
   Deoxyuridine [extracellular space] <=> Deoxyuridine [periplasm]

147. deoxyuridine transport in via proton symport, periplasmatic (DURIt2pp)
   Deoxyuridine [periplasm] + H+ [periplasm] => Deoxyuridine [cytosol] + H+ [cytosol]

148. etha[c] diffusion extracellular to periplasm (ETHAtex)
   Ethanolamine [extracellular space] <=> Ethanolamine [periplasm]

149. Ethanolamine transport in via proton symport, periplasmatic (ETHAt2pp)
   Ethanolamine [periplasm] + H+ [periplasm] => Ethanolamine [cytosol] + H+ [cytosol]

150. ethanol diffusion extracellular to periplasm (ETOHtex)
   Ethanol [extracellular space] <=> Ethanol [periplasm]

151. ethanol reversible transport via proton symport, periplasmatic (ETOHt2rpp)
   Ethanol [periplasm] + H+ [periplasm] <=> Ethanol [cytosol] + H+ [cytosol]

152. 5-Fluorocytosine diffusion extracellular to periplasm (FCSNtex)
   5-Fluorocytosine [extracellular space] <=> 5-Fluorocytosine [periplasm]

153. 5-fluorocytosine transport via Faciliated Diffusion, periplasmatic (FCSNtpp)
   5-Fluorocytosine [periplasm] <=> 5-Fluorocytosine [cytosol]

154. Fe2+ diffusion extracellular to periplasm (FE2tex)
   Fe2+ [extracellular space] <=> Fe2+ [periplasm]

155. iron (II) transport via ABC system, periplasmatic (FE2abcpp)
   ATP [cytosol] + Fe2+ [periplasm] + H2O [cytosol] => ADP [cytosol] + Fe2+ [cytosol] + H+ [cytosol] + phosphate [cytosol]

156. Fe3+ diffusion extracellular to periplasm (FE3tex)
   Fe3+ [extracellular space] <=> Fe3+ [periplasm]

157. iron (III) transport via ABC system, periplasmatic (FE3abcpp), EC 3.6.3.30
   ATP [cytosol] + Fe3+ [periplasm] + H2O [cytosol] => ADP [cytosol] + Fe3+ [cytosol] + H+ [cytosol] + phosphate [cytosol]

158. Ferrichrome diffusion extracellular to periplasm (FECRMtex)
   Ferrichrome [extracellular space] <=> Ferrichrome [periplasm]

159. Ferrichrome transport via ABC module, periplasmatic (FECRMabcpp), EC 3.6.3.34
   ATP [cytosol] + Ferrichrome [periplasm] + H2O [cytosol] => ADP [cytosol] + Ferrichrome [cytosol] + H+ [cytosol] + phosphate [cytosol]

160. Formate diffusion extracellular to periplasm (FORtex)
   Formate [extracellular space] <=> Formate [periplasm]

161. formate transport in via proton symport, periplasmatic (FORt2rpp)
   Formate [periplasm] + H+ [periplasm] <=> Formate [cytosol] + H+ [cytosol]

162. D-Fructose diffusion extracellular to periplasm (FRUtex)
   D-Fructose [extracellular space] <=> D-Fructose [periplasm]

163. D-fructose transport via PEP:Pyr PTS, periplasmatic (FRUptspp)
   D-Fructose [periplasm] + Phosphoenolpyruvate [cytosol] => D-Fructose 1-phosphate [cytosol] + Pyruvate [cytosol]

164. L-Fucose 1-phosphate diffusion extracellular to periplasm (FUC1P_Ltex)
   L-Fucose 1-phosphate [extracellular space] <=> L-Fucose 1-phosphate [periplasm]

165. Fucose 1-phosphate transport via phosphate antiport, periplasmatic (F1PPtpp)
   L-Fucose 1-phosphate [periplasm] + 2 phosphate [cytosol] <=> L-Fucose 1-phosphate [cytosol] + 2 phosphate [periplasm]

166. L-fucose diffusion extracellular to periplasm (FUC_Ltex)
   L-fucose [extracellular space] <=> L-fucose [periplasm]

167. L-fucose transport via proton symport (2 per proton), periplasmatic (FUCt2_1pp)
   2 L-fucose [periplasm] + H+ [periplasm] <=> 2 L-fucose [cytosol] + H+ [cytosol]

168. Fumarate diffusion extracellular to periplasm (FUMtex)
   Fumarate [extracellular space] <=> Fumarate [periplasm]

169. Fumarate transport via proton symport (2 H), periplasmatic (FUMt2_2pp)
   Fumarate [periplasm] + 2 H+ [periplasm] => Fumarate [cytosol] + 2 H+ [cytosol]

170. fumarate reversible transport via symport, periplasmatic (FUMt2rpp)
   Fumarate [periplasm] + H+ [periplasm] <=> Fumarate [cytosol] + H+ [cytosol]

171. D-Glucose 6-phosphate diffusion extracellular to periplasm (G6Ptex)
   D-Glucose 6-phosphate [extracellular space] <=> D-Glucose 6-phosphate [periplasm]

172. Glucose-6-phosphate transport via phosphate antiport, periplasmatic (G6Pt6_2pp)
   D-Glucose 6-phosphate [periplasm] + 2 phosphate [cytosol] => D-Glucose 6-phosphate [cytosol] + 2 phosphate [periplasm]

173. D-Galactarate diffusion extracellular to periplasm (GALCT_Dtex)
   D-Galactarate [extracellular space] <=> D-Galactarate [periplasm]

174. galactarate transport in via proton symport, periplasmatic (GALACtpp)
   D-Galactarate [periplasm] + H+ [periplasm] <=> D-Galactarate [cytosol] + H+ [cytosol]

175. galactitol diffusion extracellular to periplasm (GALTtex)
   galactitol [extracellular space] <=> galactitol [periplasm]

176. Galactitol transport via PEP:Pyr PTS, periplasmatic (GALTptspp)
   galactitol [periplasm] + Phosphoenolpyruvate [cytosol] => Galactitol 1-phosphate [cytosol] + Pyruvate [cytosol]

177. galacturonate transport in via proton symport, periplasmatic (GALURt2rpp)
   D-Galacturonate [cytosol] + H+ [cytosol] <=> D-Galacturonate [periplasm] + H+ [periplasm]

178. D-Galacturonate diffusion extracellular to periplasm (GALURtex)
   D-Galacturonate [extracellular space] <=> D-Galacturonate [periplasm]

179. D-Galactose diffusion extracellular to periplasm (GALtex)
   D-Galactose [extracellular space] <=> D-Galactose [periplasm]

180. D-galactose transport via ABC system, periplasmatic (GALabcpp), EC 3.6.3.17
   ATP [cytosol] + D-Galactose [periplasm] + H2O [cytosol] => ADP [cytosol] + D-Galactose [cytosol] + H+ [cytosol] + phosphate [cytosol]

181. D-Galactose Transport via Proton Symport, periplasmatic (GALt2_2pp)
   D-Galactose [periplasm] + 2 H+ [periplasm] <=> D-Galactose [cytosol] + 2 H+ [cytosol]

182. D-Glucosamine diffusion extracellular to periplasm (GAMtex)
   D-Glucosamine [extracellular space] <=> D-Glucosamine [periplasm]

183. D-glucosamine transport via PEP:Pyr PTS, periplasmatic (GAMptspp)
   D-Glucosamine [periplasm] + Phosphoenolpyruvate [cytosol] => D-Glucosamine 6-phosphate [cytosol] + Pyruvate [cytosol]

184. glucosamine transport (proton symport), periplasmatic (GAMt2rpp)
   D-Glucosamine [periplasm] + H+ [periplasm] <=> D-Glucosamine [cytosol] + H+ [cytosol]

185. gamma-butyrobetaine transport, periplasmatic (GBBTNtpp)
   gamma-butyrobetaine [cytosol] => gamma-butyrobetaine [periplasm]

186. glycolaldehyde diffusion extracellular to periplasm (GCALDtex)
   glycolaldehyde [extracellular space] <=> glycolaldehyde [periplasm]

187. Glycoaldehydye reversible transport, periplasmatic (GCALDtpp)
   glycolaldehyde [periplasm] <=> glycolaldehyde [cytosol]

188. Glycocholate diffusion extracellular to periplasm (GCHOLAtex)
   glycocholate [extracellular space] <=> glycocholate [periplasm]

189. D-gluconate diffusion extracellular to periplasm (GLCNtex)
   D-gluconate [extracellular space] <=> D-gluconate [periplasm]

190. D-gluconate transport via proton symport, reversible, periplasmatic (GLCNt2rpp)
   D-gluconate [periplasm] + H+ [periplasm] <=> D-gluconate [cytosol] + H+ [cytosol]

191. D-glucarate(2-) diffusion extracellular to periplasm (GLCRtex)
   D-glucarate(2-) [extracellular space] <=> D-glucarate(2-) [periplasm]

192. glucarate transport in via proton symport, periplasmatic (GLCRt2pp)
   D-glucarate(2-) [periplasm] + H+ [periplasm] <=> D-glucarate(2-) [cytosol] + H+ [cytosol]

193. D-glucuronate diffusion extracellular to periplasm (GLCURtex)
   D-glucuronate [extracellular space] <=> D-glucuronate [periplasm]

194. glucuronate transport in via proton symport, periplasmatic (GLCURt2rpp)
   D-glucuronate [periplasm] + H+ [periplasm] <=> D-glucuronate [cytosol] + H+ [cytosol]

195. D-glucose diffusion extracellular to periplasm (GLC_Dtex)
   D-glucose [extracellular space] <=> D-glucose [periplasm]

196. D-glucose transport via ABC system, periplasmatic (GLCabcpp), EC 3.6.3.17
   ATP [cytosol] + D-glucose [periplasm] + H2O [cytosol] => ADP [cytosol] + D-glucose [cytosol] + H+ [cytosol] + phosphate [cytosol]

197. D-glucose transport via PEP:Pyr PTS, periplasmatic (GLCptspp)
   D-glucose [periplasm] + Phosphoenolpyruvate [cytosol] => D-Glucose 6-phosphate [cytosol] + Pyruvate [cytosol]

198. D-glucose transport in via proton symport, periplasmatic (GLCt2pp)
   D-glucose [periplasm] + H+ [periplasm] => D-glucose [cytosol] + H+ [cytosol]

199. L-glutamine diffusion extracellular to periplasm (GLN_Ltex)
   L-glutamine [extracellular space] <=> L-glutamine [periplasm]

200. L-glutamine transport via ABC system, periplasmatic (GLNabcpp), EC 3.6.3.21
   ATP [cytosol] + L-glutamine [periplasm] + H2O [cytosol] => ADP [cytosol] + L-glutamine [cytosol] + H+ [cytosol] + phosphate [cytosol]

201. L-glutamate diffusion extracellular to periplasm (GLU_Ltex)
   L-glutamate [extracellular space] <=> L-glutamate [periplasm]

202. L-glutamate transport via ABC system, periplasmatic (GLUabcpp), EC 3.6.3.21
   ATP [cytosol] + L-glutamate [periplasm] + H2O [cytosol] => ADP [cytosol] + L-glutamate [cytosol] + H+ [cytosol] + phosphate [cytosol]

203. L-glutamate transport via proton symport, reversible, periplasmatic (GLUt2rpp)
   L-glutamate [periplasm] + H+ [periplasm] <=> L-glutamate [cytosol] + H+ [cytosol]

204. Major Facilitator (Mfs) Tcdb:2.A.18.6.3, periplasmatic (r1144pp)
   L-glutamate [periplasm] + Sodium [periplasm] => L-glutamate [cytosol] + Sodium [cytosol]

205. Glycyl-L-asparagine diffusion extracellular to periplasm (GLYASNtex)
   Glycyl-L-asparagine [extracellular space] <=> Glycyl-L-asparagine [periplasm]

206. Glycyl-L-asparagine transport via ABC system, periplasmatic (GLYASNabcpp)
   ATP [cytosol] + Glycyl-L-asparagine [periplasm] + H2O [cytosol] => ADP [cytosol] + Glycyl-L-asparagine [cytosol] + H+ [cytosol] + phosphate [cytosol]

207. Glycyl-L-aspartate diffusion extracellular to periplasm (GLYASPtex)
   Glycyl-L-aspartate [extracellular space] <=> Glycyl-L-aspartate [periplasm]

208. Glycyl-L-aspartate transport via ABC system, periplasmatic (GLYASPabcpp)
   ATP [cytosol] + Glycyl-L-aspartate [periplasm] + H2O [cytosol] => ADP [cytosol] + Glycyl-L-aspartate [cytosol] + H+ [cytosol] + phosphate [cytosol]

209. glycine betaine diffusion extracellular to periplasm (GLYBtex)
   glycine betaine [extracellular space] <=> glycine betaine [periplasm]

210. Glycine betaine transport via ABC system, periplasmatic (GLYBabcpp)
   ATP [cytosol] + glycine betaine [periplasm] + H2O [cytosol] => ADP [cytosol] + glycine betaine [cytosol] + H+ [cytosol] + phosphate [cytosol]

211. Glycerol 3-phosphate diffusion extracellular to periplasm (GLYC3Ptex)
   Glycerol 3-phosphate [extracellular space] <=> Glycerol 3-phosphate [periplasm]

212. sn-Glycerol 3-phosphate transport via ABC system, periplasmatic (GLYC3Pabcpp), EC 3.6.3.20
   ATP [cytosol] + Glycerol 3-phosphate [periplasm] + H2O [cytosol] => ADP [cytosol] + Glycerol 3-phosphate [cytosol] + H+ [cytosol] + phosphate [cytosol]